SRR9205810.asm1 (Gibbons-Lab/2021_microbiome_course_data): Reactions with no subsystem
Organism: an organism or community that the file does not name
27 reactions and 21 genes.

1. Aryl alcohol dehydrogenase
   NADH + Phenylacetaldehyde <=> NAD+ + Phenylethyl alcohol  (cytosol)

2. Phosphoribosylaminoimidazole carboxylase
   5-amino-1-(5-phospho-D-ribosyl)imidazole + ATP + CO2 + H2O => 5-Carboxyamino-1-(5-phospho-D-ribosyl)imidazole + ADP + 2 H+ + Phosphate  (cytosol)
   Genes: k141_20_14

3. Phosphoribosylaminoimidazole carboxymutase
   5-Carboxyamino-1-(5-phospho-D-ribosyl)imidazole => 5-amino-1-(5-phospho-D-ribosyl)imidazole-4-carboxylate  (cytosol)
   Genes: k141_20_13

4. L-alanine dehydrogenase
   2 H+ + NADH + Ammonia + Pyruvate => L-Alanine + H2O + NAD+  (cytosol)
   Genes: k141_41_228

5. Biomass reaction
   0.000223 10-Formyltetrahydrofolate + 0.513689 L-Alanine + 0.000223 S-Adenosyl-L-methionine + 0.295792 L-Arginine + 0.241055 L-Asparagine + 0.241055 L-Aspartate + 54.1248 ATP + 0.005205 Calcium + 0.005205 Chloride + 0.000576 CoA + 0.0001 Co2+ + 0.133508 CTP + 0.000709 Copper + 0.09158 L-Cysteine + 0.026166 DATP + 0.027017 DCTP + 0.027017 DGTP + 0.026166 DTTP + 0.000223 FAD + 0.006715 Fe2+ + 0.007808 Iron (Fe3+) + 0.26316 L-Glutamine + 0.26316 L-Glutamate + 0.612638 Glycine + 0.215096 GTP + 48.6015 H2O + 0.094738 L-Histidine + 0.290529 L-Isoleucine + 0.195193 Potassium + 0.450531 L-Leucine + 0.343161 L-Lysine + 0.153686 L-Methionine + 0.008675 Magnesium + 0.000223 5,10-Methylenetetrahydrofolate + 0.000691 Manganese + 0.0001 Menaquinol 8 + 0.001831 NAD+ + 0.000447 NADP+ + 0.185265 L-Phenylalanine + 0.221055 L-Proline + 0.000223 Pyridoxal 5'-phosphate + 0.000223 Riboflavin C17H20N4O6 + 0.215792 L-Serine + 0.004338 Sulfate + 0.000223 5,6,7,8-Tetrahydrofolate + 0.000223 Thiamine diphosphate + 0.253687 L-Threonine + 0.056843 L-Tryptophan + 0.137896 L-Tyrosine + 0.1 Undecaprenyl-diphospho-N-acetylmuramoyl-(N-acetylglucosamine)-L-ala-D-glu-meso-2,6-diaminopimeloyl-D-ala-D-ala + 0.144104 UTP + 0.423162 L-Valine + 0.000341 Zinc => 53.95 ADP + 53.95 H+ + 53.9457 Phosphate + 0.773903 Diphosphate  (cytosol)

6. L-aspartate oxidase (deaminating; oxaloacetate)
   L-Aspartate + H2O + O2 => Hydrogen peroxide + H+ + Ammonia + Oxaloacetate  (cytosol)
   Genes: k141_46_33

7. Catalase  periplasm
   2 Hydrogen peroxide => 2 H2O + O2  (periplasm)
   Genes: k141_56_23

8. CTP synthase (NH3)
   ATP + Ammonia + UTP => ADP + CTP + H+ + Phosphate  (cytosol)
   Genes: k141_13_67

9. FGFT
   N2-Formyl-N1-(5-phospho-D-ribosyl)glycinamide + 2 H+ + 5,6,7,8-Tetrahydrofolate => N1-(5-Phospho-D-ribosyl)glycinamide + H2O + 5,10-Methenyltetrahydrofolate  (cytosol)
   Genes: k141_20_19 or k141_47_37

10. Fumarate reductase NADH
   Fumarate + H+ + NADH => NAD+ + Succinate  (cytosol)
   Genes: k141_2_72

11. Aldose 1 epimerase
   D-Galactose <=> Alpha D galactose  (cytosol)
   Genes: k141_56_5

12. Galactokinase
   Alpha D galactose + ATP => ADP + Alpha-D-Galactose 1-phosphate + H+  (cytosol)
   Genes: k141_56_66

13. Glutamine synthetase
   ATP + L-Glutamate + Ammonia => ADP + L-Glutamine + Phosphate  (cytosol)
   Genes: k141_56_170

14. Glutamyl tRNA synthetase
   ATP + L-Glutamate + TRNA (Glu) => AMP + L-Glutamyl-tRNA(Glu) + Diphosphate  (cytosol)
   Genes: k141_56_4

15. Glycine oxidoreductase (NADH)
   Glyoxylate + 2 H+ + NADH + Ammonia => Glycine + H2O + NAD+  (cytosol)
   Genes: k141_41_228

16. Histidinol dehydrogenase
   L-Histidinol + NAD+ => 2 H+ + L-Histidinal + NADH  (cytosol)
   Genes: k141_29_29

17. Histidinal dehydrogenase
   H2O + L-Histidinal + NAD+ => H+ + L-Histidine + NADH  (cytosol)
   Genes: k141_29_29

18. 2C-methyl-D-erythritol 2,4 cyclodiphosphate dehydratase (FRDX)
   2-C-methyl-D-erythritol 2,4-cyclodiphosphate + 2 Reduced ferredoxin + H+ => 2 Oxidized ferredoxin + 1-hydroxy-2-methyl-2-(E)-butenyl 4-diphosphate + H2O  (cytosol)
   Genes: k141_51_46

19. NADH peroxidase, EC 1.11.1.1
   Hydrogen peroxide + H+ + NADH => 2 H2O + NAD+  (cytosol)
   Genes: k141_51_40 and k141_51_41

20. NADH oxidase, EC 1.6.3.1, 1.6.3.3
   H+ + NADH + O2 => Hydrogen peroxide + NAD+  (cytosol)
   Genes: k141_41_244

21. PDC
   2-(alpha-Hydroxyethyl)thiamine diphosphate <=> Acetaldehyde + Thiamine diphosphate  (cytosol)

22. Pyruvate acetaldehydetransferase (decarboxylating)
   2 H+ + Pyruvate + Thiamine diphosphate => 2-(alpha-Hydroxyethyl)thiamine diphosphate + CO2  (cytosol)
   Genes: k141_70_32

23. 2-aceto-2-hydroxybutanoate synthase
   2-(alpha-Hydroxyethyl)thiamine diphosphate + 2-Oxobutanoate => (S)-2-Aceto-2-hydroxybutanoate + H+ + Thiamine diphosphate  (cytosol)
   Genes: k141_70_32

24. Acetolactate synthase
   2-(alpha-Hydroxyethyl)thiamine diphosphate + Pyruvate => (S)-2-Acetolactate + H+ + Thiamine diphosphate  (cytosol)
   Genes: k141_70_32

25. Phosphonate hydrogenase (periplasm)
   H2O + Phosphonate => Hydrogen + Phosphate  (periplasm)
   Genes: k141_64_4

26. Prenyl transferase
   Farnesyl diphosphate + 4 Isopentenyl diphosphate => All-trans-Heptaprenyl diphosphate + 4 Diphosphate  (cytosol)
   Genes: k141_61_108

27. Urease
   H2O + Urea => CO2 + 2 Ammonia  (cytosol)